mono-trans, poly-cis decaprenyl phosphate biosynthesis in an organism or community that the file does not name
Subsystem of ecoli_k12_genome (kshitijtandon/fisabio-gapseq-workshop), a genome-scale metabolic model of an organism or community that the file does not name. It holds 3 reactions and 2 genes.

1. Isopentenyl-diphosphate delta3-delta2-isomerase, EC 5.3.3.2
   Isopentenyldiphosphate <-> DMAPP  (cytosol)
   Genes: NP_417365.1
   KEGG R01123; MetaNetX MNXR100796

2. Dimethylallyl-diphosphate:isopentenyl-diphosphate, EC 2.5.1.1
   Isopentenyldiphosphate + DMAPP <-> PPi + H+ + Geranyldiphosphate  (cytosol)
   Genes: NP_414955.1
   KEGG R01658; MetaNetX MNXR97512

3. Isopentenyl phosphate isomerase, EC 5.3.3.2
   Isopentenyl phosphate <-> DMAP  (cytosol)
   Genes: NP_417365.1